1496.3138.PATRIC.KEGGprot.bhi (csbl/cdifficile_diet_interactions): Nitrogen metabolism
Organism: an organism or community that the file does not name
7 reactions and 21 genes.
The model file names no subsystems; reactions are grouped by the subsystem or pathway that their identifiers have in BiGG, VMH, KEGG or MetaCyc, so a group may be only a fragment of its pathway.
Identifiers like ceu:A7L45_06260 are KEGG genes, often of other species, which seem to stand in for this genome's matching genes.

1. reduced ferredoxin:dinitrogen oxidoreductase (ATP-hydrolysing) (rxn06874_c), EC 1.18.6.1
   N2 + 16 H2O + 16 ATP + 8 Reducedferredoxin <=> H2 + 16 ADP + 16 Phosphate + 2 NH3 + 6 H+ + 8 Oxidizedferredoxin  (cytosol)
   Genes: ceu:A7L45_06260 or ava:Ava_4029 or roc:HF520_04235 or mzi:HWN40_01995 or gpi:GPICK_01070

2. Ferredoxin--Nitrite Reductase (rxn32447_c), EC 1.7.7.1
   7 H+ + Nitrite + 6 Reducedferredoxin <=> 2 H2O + NH3 + 6 Oxidizedferredoxin  (cytosol)
   Genes: cdf:CD630_24310

3. ethylnitronate:oxygen 2-oxidoreductase (nitrite-forming) (rxn14250_c), EC 1.13.12.16
   Ethylnitronate + O2 + H+ + FMNH2 <=> Acetaldehyde + Nitrite + H2O + FMN  (cytosol)
   Genes: amij:EQM06_11510 or pdc:CDIF630_02349

4. ammonium-hydroxide:NADP+ oxidoreductase (rxn14028_c), EC 1.7.1.4
   3 NADH + 4 H+ + Nitrite => NH4OH + H2O + 3 NAD  (cytosol)
   Genes: ctc:CTC_02521 or drt:Dret_1495 or fva:FV113G1_06790 or cbj:H04402_01403

5. ATP:carbamate phosphotransferase (rxn01016_c), EC 2.7.2.2
   Carbamate + ATP <=> ADP + Carbamoylphosphate  (cytosol)
   Genes: cdc:CD196_3382 or ctc:CTC_01706 or cdf:CD630_35880 or haxi:HAALTHF_04080n or cdf:CD630_35890 or cdf:CD630_35910

6. Nitrile aminohydrolase (rxn00388_c), EC 3.5.5.1, 3.5.5.2, 3.5.5.5
   R-CN + 2 H2O <=> Carboxylic acid + NH3  (cytosol)
   Genes: cdf:CD630_28420 or lrs:PX52LOC_04805

7. Hydroxylamine Reductase (Nadh) (rxn27936_c), EC 1.7.1.10, 1.7.99.1
   Hydroxylamine + NADH + 2 H+ => H2O + NAD + NH3  (cytosol)
   Genes: cdf:CD630_21680